One subsystem of Path2Models BMID000000141636, a genome-scale metabolic model of Streptococcus pneumoniae (strain CGSP14): 5 reactions and 8 genes.
The model assigns no subsystems; reactions are grouped by the KEGG pathway of their KEGG reaction, so a group may be only a fragment of its pathway. Arrows are two-way because the pipeline did not curate directions.

1. R03898, EC 4.2.1.35
   H2O + citraconate(2-) <=> D-erythro-3-methylmalate(2-)  (intracellular)
   Genes: SPCG_1048

2. (2R,3S)-3-methylmalate:NAD+ oxidoreductase, EC 1.1.1.85, 1.1.1.n5
   NADH(2-) + CO(2) + 2-oxobutanoate <=> D-erythro-3-methylmalate(2-) + NAD(+)  (intracellular)
   Genes: SPCG_1046

3. (R)-2-Methylmalate hydro-lyase, EC 4.2.1.35
   H2O + citraconate(2-) <=> D-citramalate(2-)  (intracellular)
   Genes: SPCG_1048

4. pyruvate:pyruvate acetaldehydetransferase (decarboxylating), EC 2.2.1.6, 4.1.3.18
   H(+) + 2 pyruvate <=> CO(2) + 2-acetyllactate  (intracellular)
   Genes: SPCG_0439 or SPCG_0440 or MetaCyc_GI38_445_MONOMER or MetaCyc_GI38_446_MONOMER

5. 2-Acetolactate carboxy-lyase, EC 4.1.1.5
   H(+) + 2-acetyllactate <=> CO(2) + (R)-acetoin  (intracellular)
   Genes: SPCG_1381 or MetaCyc_GI38_1393_MONOMER

Subsystem: C5-Branched dibasic acid metabolism